allOutput (diCenzo-GC/S_meliloti_pSymA_swapping): Reactions with no subsystem (part 2 of 4)
Organism: an organism or community that the file does not name
454 reactions and 378 genes.

130. isopentadecanoyl-1-acylglycerol-3-phosphate O-acyltransferase, EC 2.3.1.51
   fa3coa + 1-isopentadecanoyl-sn-glycerol 3-phosphate -> CoA + 1,2-diisopentadecanoyl-sn-glycerol 3-phosphate  (cytosol)
   Genes: (smc02158 or smc01116) or ((smc02158 or smc01116))

131. isopentadecanoyl-phosphatidate cytidylyltransferase, EC 2.7.7.41
   CTP + 1,2-diisopentadecanoyl-sn-glycerol 3-phosphate <-> PPi + CDP-1,2-diisopentadecanoylglycerol  (cytosol)
   Genes: (smc02157 or smc02096) or ((smc02157 or smc02096))

132. isopentadecanoyl-CDPdiacylglycerol-serine O-phosphatidyltransferase, EC 2.7.8.8
   L-Serine + CDP-1,2-diisopentadecanoylglycerol -> H+ + CMP + Diisopentadecanoylphosphatidylserine  (cytosol)
   Genes: smc00552 or (smc00552 or (Annotated_BL225C.CDS.4598))

133. isopentadecanoyl-phosphatidylserine decarboxylase, EC 4.1.1.65
   2 H+ + Diisopentadecanoylphosphatidylserine <-> CO2 + Diisopentadecanoylphosphatidylethanolamine  (cytosol)
   Genes: smc00551 or (smc00551)

134. isopentadecanoyl-CDPdiacylglycerol:sn-glycerol-3-phosphate 3-phosphatidyltransferase, EC 2.7.8.5
   Glycerol-3-phosphate + CDP-1,2-diisopentadecanoylglycerol <-> CMP + Diisopentadecanoylphosphatidylglycerophosphate  (cytosol)
   Genes: (smc02159 or smc00601) or ((smc02159 or smc00601))

135. isopentadecanoyl-Phosphatidylglycerophosphate phosphohydrolase, EC 3.1.3.27
   H2O + Diisopentadecanoylphosphatidylglycerophosphate -> H+ + Phosphate + Diisopentadecanoylphosphatidylglycerol  (cytosol)
   Genes: smc04406 or (smc04406)

136. isopentadecanoyl-Diacylglycerol kinase, EC 2.7.1.107
   ATP + 1,2-Diisopentadecanoyl-sn-glycerol <-> ADP + 1,2-diisopentadecanoyl-sn-glycerol 3-phosphate  (cytosol)
   Genes: smc04213 or smc04213

137. FACOAL160(ISO), EC 6.2.1.3
   CoA + H+ + ATP + fa6 -> PPi + AMP + fa6coa  (cytosol)
   Genes: (smc00592 or smc02162 or smc00965 or smc00261) or ((smc00592 or smc02162 or smc00965 or smc00261))

138. isohexadecanoyl-glycerol-3-phosphate O-acyltransferase, EC 2.3.1.15
   Glycerol-3-phosphate + fa6coa -> CoA + 1-isohexadecanoyl-sn-glycerol 3-phosphate  (cytosol)
   Genes: (smc01362 and smc01784) or ((smc01362 and smc01784))

139. isohexadecanoyl-1-acylglycerol-3-phosphate O-acyltransferase, EC 2.3.1.51
   fa6coa + 1-isohexadecanoyl-sn-glycerol 3-phosphate -> CoA + 1,2-diisohexadecanoyl-sn-glycerol 3-phosphate  (cytosol)
   Genes: (smc02158 or smc01116) or ((smc02158 or smc01116))

140. isohexadecanoyl-phosphatidate cytidylyltransferase, EC 2.7.7.41
   CTP + 1,2-diisohexadecanoyl-sn-glycerol 3-phosphate <-> PPi + CDP-1,2-diisohexadecanoylglycerol  (cytosol)
   Genes: (smc02157 or smc02096) or ((smc02157 or smc02096))

141. isohexadecanoyl-CDPdiacylglycerol-serine O-phosphatidyltransferase, EC 2.7.8.8
   L-Serine + CDP-1,2-diisohexadecanoylglycerol -> H+ + CMP + Diisohexadecanoylphosphatidylserine  (cytosol)
   Genes: smc00552 or (smc00552 or (Annotated_BL225C.CDS.4598))

142. isohexadecanoyl-phosphatidylserine decarboxylase, EC 4.1.1.65
   2 H+ + Diisohexadecanoylphosphatidylserine <-> CO2 + Diisohexadecanoylphosphatidylethanolamine  (cytosol)
   Genes: smc00551 or (smc00551)

143. isohexadecanoyl-CDPdiacylglycerol:sn-glycerol-3-phosphate 3-phosphatidyltransferase, EC 2.7.8.5
   Glycerol-3-phosphate + CDP-1,2-diisohexadecanoylglycerol <-> CMP + Diisohexadecanoylphosphatidylglycerophosphate  (cytosol)
   Genes: (smc02159 or smc00601) or ((smc02159 or smc00601))

144. isohexadecanoyl-Phosphatidylglycerophosphate phosphohydrolase, EC 3.1.3.27
   H2O + Diisohexadecanoylphosphatidylglycerophosphate -> H+ + Phosphate + Diisohexadecanoylphosphatidylglycerol  (cytosol)
   Genes: smc04406 or (smc04406)

145. isohexadecanoyl-Diacylglycerol kinase, EC 2.7.1.107
   ATP + 1,2-Diisohexadecanoyl-sn-glycerol <-> ADP + 1,2-diisohexadecanoyl-sn-glycerol 3-phosphate  (cytosol)
   Genes: smc04213 or smc04213

146. FACOAL170(anteiso), EC 6.2.1.3
   CoA + H+ + ATP + fa12 -> PPi + AMP + fa12coa  (cytosol)
   Genes: (smc00592 or smc02162 or smc00965 or smc00261) or ((smc00592 or smc02162 or smc00965 or smc00261))

147. anteisoheptadecanoyl-glycerol-3-phosphate O-acyltransferase, EC 2.3.1.15
   Glycerol-3-phosphate + fa12coa -> CoA + 1-anteisoheptadecanoyl-sn-glycerol 3-phosphate  (cytosol)
   Genes: (smc01362 and smc01784) or ((smc01362 and smc01784))

148. anteisoheptadecanoyl-1-acylglycerol-3-phosphate O-acyltransferase, EC 2.3.1.51
   fa12coa + 1-anteisoheptadecanoyl-sn-glycerol 3-phosphate -> CoA + 1,2-dianteisoheptadecanoyl-sn-glycerol 3-phosphate  (cytosol)
   Genes: (smc02158 or smc01116) or ((smc02158 or smc01116))

149. anteisoheptadecanoyl-phosphatidate cytidylyltransferase, EC 2.7.7.41
   CTP + 1,2-dianteisoheptadecanoyl-sn-glycerol 3-phosphate <-> PPi + CDP-1,2-dianteisoheptadecanoylglycerol  (cytosol)
   Genes: (smc02157 or smc02096) or ((smc02157 or smc02096))

150. anteisoheptadecanoyl-CDPdiacylglycerol-serine O-phosphatidyltransferase, EC 2.7.8.8
   L-Serine + CDP-1,2-dianteisoheptadecanoylglycerol -> H+ + CMP + Dianteisoheptadecanoylphosphatidylserine  (cytosol)
   Genes: smc00552 or (smc00552 or (Annotated_BL225C.CDS.4598))

151. anteisoheptadecanoyl-phosphatidylserine decarboxylase, EC 4.1.1.65
   2 H+ + Dianteisoheptadecanoylphosphatidylserine <-> CO2 + Dianteisoheptadecanoylphosphatidylethanolamine  (cytosol)
   Genes: smc00551 or (smc00551)

152. anteisoheptadecanoyl-CDPdiacylglycerol:sn-glycerol-3-phosphate 3-phosphatidyltransferase, EC 2.7.8.5
   Glycerol-3-phosphate + CDP-1,2-dianteisoheptadecanoylglycerol <-> CMP + Dianteisoheptadecanoylphosphatidylglycerophosphate  (cytosol)
   Genes: (smc02159 or smc00601) or ((smc02159 or smc00601))

153. anteisoheptadecanoyl-Phosphatidylglycerophosphate phosphohydrolase, EC 3.1.3.27
   H2O + Dianteisoheptadecanoylphosphatidylglycerophosphate -> H+ + Phosphate + Dianteisoheptadecanoylphosphatidylglycerol  (cytosol)
   Genes: smc04406 or (smc04406)

154. anteisoheptadecanoyl-Diacylglycerol kinase, EC 2.7.1.107
   ATP + 1,2-Dianteisoheptadecanoyl-sn-glycerol <-> ADP + 1,2-dianteisoheptadecanoyl-sn-glycerol 3-phosphate  (cytosol)
   Genes: smc04213 or smc04213

155. FACOAL170(ISO), EC 6.2.1.3
   CoA + H+ + ATP + fa11 -> PPi + AMP + fa11coa  (cytosol)
   Genes: (smc00592 or smc02162 or smc00965 or smc00261) or ((smc00592 or smc02162 or smc00965 or smc00261))

156. isoheptadecanoyl-glycerol-3-phosphate O-acyltransferase, EC 2.3.1.15
   Glycerol-3-phosphate + fa11coa -> CoA + 1-isoheptadecanoyl-sn-glycerol 3-phosphate  (cytosol)
   Genes: (smc01362 and smc01784) or ((smc01362 and smc01784))

157. isoheptadecanoyl-1-acylglycerol-3-phosphate O-acyltransferase, EC 2.3.1.51
   fa11coa + 1-isoheptadecanoyl-sn-glycerol 3-phosphate -> CoA + 1,2-diisoheptadecanoyl-sn-glycerol 3-phosphate  (cytosol)
   Genes: (smc02158 or smc01116) or ((smc02158 or smc01116))

158. isoheptadecanoyl-phosphatidate cytidylyltransferase, EC 2.7.7.41
   CTP + 1,2-diisoheptadecanoyl-sn-glycerol 3-phosphate <-> PPi + CDP-1,2-diisoheptadecanoylglycerol  (cytosol)
   Genes: (smc02157 or smc02096) or ((smc02157 or smc02096))

159. isoheptadecanoyl-CDPdiacylglycerol-serine O-phosphatidyltransferase, EC 2.7.8.8
   L-Serine + CDP-1,2-diisoheptadecanoylglycerol -> H+ + CMP + Diisoheptadecanoylphosphatidylserine  (cytosol)
   Genes: smc00552 or (smc00552 or (Annotated_BL225C.CDS.4598))

160. isoheptadecanoyl-phosphatidylserine decarboxylase, EC 4.1.1.65
   2 H+ + Diisoheptadecanoylphosphatidylserine <-> CO2 + Diisoheptadecanoylphosphatidylethanolamine  (cytosol)
   Genes: smc00551 or (smc00551)

161. isoheptadecanoyl-CDPdiacylglycerol:sn-glycerol-3-phosphate 3-phosphatidyltransferase, EC 2.7.8.5
   Glycerol-3-phosphate + CDP-1,2-diisoheptadecanoylglycerol <-> CMP + Diisoheptadecanoylphosphatidylglycerophosphate  (cytosol)
   Genes: (smc02159 or smc00601) or ((smc02159 or smc00601))

162. isoheptadecanoyl-Phosphatidylglycerophosphate phosphohydrolase, EC 3.1.3.27
   H2O + Diisoheptadecanoylphosphatidylglycerophosphate -> H+ + Phosphate + Diisoheptadecanoylphosphatidylglycerol  (cytosol)
   Genes: smc04406 or (smc04406)

163. isoheptadecanoyl-Diacylglycerol kinase, EC 2.7.1.107
   ATP + 1,2-Diisoheptadecanoyl-sn-glycerol <-> ADP + 1,2-diisoheptadecanoyl-sn-glycerol 3-phosphate  (cytosol)
   Genes: smc04213 or smc04213

164. MECDPDH
   NADH + H+ + 2-C-methyl-D-erythritol2-4-cyclodiphosphate -> NAD + H2O + 1-Hydroxy-2-methyl-2-butenyl 4-diphosphate  (cytosol)
   Genes: smc03888 or (smc03888)

165. DNA synthesis
   100 H2O + 100 ATP + 18.95 dATP + 31.05 dGTP + 18.95 TTP + 31.05 dCTP -> DNA + 100 PPi + 100 H+ + 100 Phosphate + 100 ADP  (cytosol)
   Genes: (smc01231 and smc02782 and smc01567 and unknown genes and smc02802 and (smc03788 or Annotated_BL225C.CDS.11588 or smc01375) and (smc00024 or smc01910) and smc01233 and smc02069 and unknown gene and (smc03959) and smc02070 and smc01018 and smc01364 and (smc00617 or smc01167) and smc02905 and smc01461 and smc00415 and smc02496 and unknown gene and smc01878 and smc01761) or (smc01231 and smc02782 and smc01567 and unknown genes and smc02802 and (smc03788 or smc01375) and (smc00024 or smc01910) and smc01233 and smc02069 and unknown gene and (smc03959) and smc02070 and smc01018 and smc01364 and (smc00617 or smc01167) and smc02905 and smc01461 and smc00415 and smc02496 and unknown gene and smc01878 and smc01761)

166. iron (III) dicitrate transport via ABC system
   2 Citrate [extracellular space] + fe3 [extracellular space] + H2O [cytosol] + ATP [cytosol] -> fe3 [cytosol] + H+ [cytosol] + Phosphate [cytosol] + ADP [cytosol] + 2 Citrate [cytosol]
   Genes: Annotated_BL225C.CDS.13673

167. Citrate oxaloacetate-lyase ((pro-3S)-CH2COO- -->acetate), EC 4.1.3.6
   Citrate <-> Acetate + Oxaloacetate  (cytosol)
   Genes: smc03793 or smc03793

168. Nod factor backbone deacetylase
   H2O + cpdNFIM4 <-> H+ + Acetate + cpdNFIM5  (cytosol)
   Genes: Annotated_BL225C.CDS.11572

169. rhizobactin 1021 synthase
   Decanoate + 2 cpdRHBC3 <-> 2 Acetate + cpdRHBC4  (cytosol)
   Genes: Annotated_BL225C.CDS.10890

170. Nod factor acetyltransferase
   Acetyl-CoA + cpdNFIM5 <-> CoA + H+ + cpdNFIM6  (cytosol)
   Genes: Annotated_BL225C.CDS.11504

171. Nod factor acyltransferase
   cpdNFIM1 + cpdNFIM6 <-> ACP + cpdNFIM7  (cytosol)
   Genes: Annotated_BL225C.CDS.11573

172. 2-methylbutanoyl-CoA:[acyl-carrier-protein] transferase, EC 2.3.1.0
   2-Methylbutyryl-CoA + ACP -> CoA + 2-methylbutyryl-ACP  (cytosol)
   Genes: smc00571 or (smc00571)

173. 4-methyl-3-oxo-hexanoyl-ACP:malonyl-[acyl-carrier-protein] C-acyltransferase (decarboxylating), EC 2.3.1.0
   H+ + Malonyl-acyl-carrierprotein- + 2-methylbutyryl-ACP -> CO2 + ACP + 4-methyl-3-oxo-hexanoyl-ACP  (cytosol)
   Genes: ((smc01785 and (smc00574 or smc04273 or smc04275)) or smc00327) or (((smc01785 and (smc00574 or smc04273 or smc04275)) or smc00327))

174. 3-methylbutanoyl-CoA:[acyl-carrier-protein] transferase, EC 2.3.1.0
   Isovaleryl-CoA + ACP -> CoA + isovaleryl-ACP  (cytosol)
   Genes: unknown gene

175. 3-methylbutanoyl-ACP:malonyl-[acyl-carrier-protein] C-acyltransferase (decarboxylating), EC 2.3.1.0
   H+ + Malonyl-acyl-carrierprotein- + isovaleryl-ACP -> CO2 + ACP + 5-methyl-3-oxo-hexanoyl-ACP  (cytosol)
   Genes: ((smc01785 and (smc00574 or smc04273 or smc04275)) or smc00327) or (((smc01785 and (smc00574 or smc04273 or smc04275)) or smc00327))

176. acyl-[acyl-carrier-protein] synthetase  (n-C14:1), EC 6.2.1.20
   tetradecenoate + H+ + ATP + ACP -> PPi + AMP + Tetradecenoyl-ACP  (cytosol)
   Genes: unknown gene

177. 3-oxoacyl-[acyl-carrier-protein] synthase (n-C16:1), EC 2.3.1.41
   H+ + Malonyl-acyl-carrierprotein- + Tetradecenoyl-ACP -> CO2 + ACP + 3-oxo-cis-palm-9-eoyl-[acyl-carrier protein]  (cytosol)
   Genes: Annotated_BL225C.CDS.11559 and Annotated_BL225C.CDS.11558

178. acyl-[acyl-carrier-protein] synthetase  (n-C18:1), EC 6.2.1.20
   H+ + ATP + ACP + octadecenoate <-> PPi + AMP + Octadecenoyl-ACP  (cytosol)
   Genes: unknown gene

179. 1-octadec-7-enoyl-sn-glycerol 3-phosphate O-acyltransferase (n-C18:1), EC 2.3.1.51
   Octadecenoyl-ACP + 1-octadec-11-enoyl-sn-glycerol 3-phosphate -> ACP + 1,2-dioctadec-11-enoyl-sn-glycerol 3-phosphate  (cytosol)
   Genes: (smc02158 or smc01116) or ((smc02158 or smc01116))

180. 1-tetradecanoyl-sn-glycerol 3-phosphate O-acyltransferase (n-C14:0), EC 2.3.1.51
   Myristoyl-ACP + 1-tetradecanoyl-sn-glycerol 3-phosphate <-> ACP + 1,2-ditetradecanoyl-sn-glycerol 3-phosphate  (cytosol)
   Genes: (smc02158 or smc01116) or ((smc02158 or smc01116))

181. 1-octadecanoyl-sn-glycerol 3-phosphate O-acyltransferase (n-C18:0), EC 2.3.1.51
   Octadecanoyl-ACP + 1-octadecanoyl-sn-glycerol 3-phosphate <-> ACP + 1,2-dioctadecanoyl-sn-glycerol 3-phosphate  (cytosol)
   Genes: (smc02158 or smc01116) or ((smc02158 or smc01116))

182. C180SN
   16 NADP + 8 H2O + 7 CO2 + 7 ACP + Octadecanoyl-ACP -> 16 NADPH + 23 H+ + Acetoacetyl-ACP + 7 Malonyl-acyl-carrierprotein-  (cytosol)
   Genes: unknown gene

183. 4-methyl-hexanoyl-ACP:malonyl-[acyl-carrier-protein] C-acyltransferase (decarboxylating), EC 2.3.1.0
   H+ + Malonyl-acyl-carrierprotein- + 4-methyl-hexanoyl-ACP -> CO2 + ACP + 6-methyl-3-oxo-octanoyl-ACP  (cytosol)
   Genes: ((smc01785 and (smc00574 or smc04273 or smc04275)) or smc00327) or (((smc01785 and (smc00574 or smc04273 or smc04275)) or smc00327))

184. Lyso-ornithine lipid biosynthesis
   Ornithine + 3-Hydroxyoctodecanoyl-ACP <-> ACP + cpdOLi  (cytosol)
   Genes: smc01127 or smc01127

185. Ornithine lipid biosynthesis
   trans-Octodec-2-enoyl-ACP + cpdOLi <-> cpdOL + ACP  (cytosol)
   Genes: smc01116 or smc01116

186. 6-methyl-3-oxo-octanoyl-ACP:NADP+ oxidoreductase, EC 1.1.1.0
   NADPH + H+ + 6-methyl-3-oxo-octanoyl-ACP <-> NADP + 6-methyl-3-hydroxy-octanoyl-ACP  (cytosol)
   Genes: (smc02522 or smc00778 or smc00264 or Annotated_BL225C.CDS.12239 or Annotated_BL225C.CDS.11895 or Annotated_BL225C.CDS.11781 or smc02037 or smc00372 or smc01157 or smc00136 or smc01571 or smc00572 or smc04391 or smc02041 or Annotated_BL225C.CDS.13631 or Annotated_BL225C.CDS.11763 or Annotated_BL225C.CDS.13170 or smc01991 or Annotated_BL225C.CDS.11895 or smc00268 or smc00880) or ((smc02522 or smc00778 or smc00264 or smc02037 or smc00372 or smc01157 or smc00136 or smc01571 or smc00572 or smc04391 or smc02041 or smc01991 or smc00268 or smc00880) or (Annotated_BL225C.CDS.10952 or Annotated_BL225C.CDS.11645 or Annotated_BL225C.CDS.3958))

187. 6-methyl-3-hydroxy-octanoyl-ACP hydro-lyase, EC 4.2.1.0
   6-methyl-3-hydroxy-octanoyl-ACP <-> H2O + 6-methyl-trans-oct-2-enoyl-ACP  (cytosol)
   Genes: (smc02092 or smc04277) or (smc02092 or smc04277)

188. 6-methyl-trans-oct-2-enoyl-ACP:NADP+ oxidoreductase (A-specific), EC 1.3.1.0
   NADPH + H+ + 6-methyl-trans-oct-2-enoyl-ACP -> NADP + 6-methyl-octanoyl-ACP  (cytosol)
   Genes: Annotated_BL225C.CDS.12904

189. 6-methyl-octanoyl-ACP:malonyl-[acyl-carrier-protein] C-acyltransferase (decarboxylating), EC 2.3.1.0
   H+ + Malonyl-acyl-carrierprotein- + 6-methyl-octanoyl-ACP -> CO2 + ACP + 8-methyl-3-oxo-decanoyl-ACP  (cytosol)
   Genes: ((smc01785 and (smc00574 or smc04273 or smc04275)) or smc00327) or (((smc01785 and (smc00574 or smc04273 or smc04275)) or smc00327))

190. 8-methyl-3-oxo-decanoyl-ACP:NADP+ oxidoreductase, EC 1.1.1.0
   NADPH + H+ + 8-methyl-3-oxo-decanoyl-ACP <-> NADP + 8-methyl-3-hydroxy-decanoyl-ACP  (cytosol)
   Genes: (smc02522 or smc00778 or smc00264 or Annotated_BL225C.CDS.12239 or Annotated_BL225C.CDS.11895 or Annotated_BL225C.CDS.11781 or smc02037 or smc00372 or smc01157 or smc00136 or smc01571 or smc00572 or smc04391 or smc02041 or Annotated_BL225C.CDS.13631 or Annotated_BL225C.CDS.11763 or Annotated_BL225C.CDS.13170 or smc01991 or Annotated_BL225C.CDS.11895 or smc00268 or smc00880) or ((smc02522 or smc00778 or smc00264 or smc02037 or smc00372 or smc01157 or smc00136 or smc01571 or smc00572 or smc04391 or smc02041 or smc01991 or smc00268 or smc00880) or (Annotated_BL225C.CDS.10952 or Annotated_BL225C.CDS.11645 or Annotated_BL225C.CDS.3958))

191. 8-methyl-3-hydroxy-decanoyl-ACP hydro-lyase, EC 4.2.1.0
   8-methyl-3-hydroxy-decanoyl-ACP <-> H2O + 8-methyl-trans-dec-2-enoyl-ACP  (cytosol)
   Genes: (smc02092 or smc04277) or (smc02092 or smc04277)

192. 8-methyl-trans-dec-2-enoyl-ACP:NADP+ oxidoreductase (A-specific), EC 1.3.1.0
   NADPH + H+ + 8-methyl-trans-dec-2-enoyl-ACP -> NADP + 8-methyl-decanoyl-ACP  (cytosol)
   Genes: Annotated_BL225C.CDS.12904

193. 8-methyl-decanoyl-ACP:malonyl-[acyl-carrier-protein] C-acyltransferase (decarboxylating), EC 2.3.1.0
   H+ + Malonyl-acyl-carrierprotein- + 8-methyl-decanoyl-ACP -> CO2 + ACP + 10-methyl-3-oxo-dodecanoyl-ACP  (cytosol)
   Genes: ((smc01785 and (smc00574 or smc04273 or smc04275)) or smc00327) or (((smc01785 and (smc00574 or smc04273 or smc04275)) or smc00327))

194. 10-methyl-3-oxo-dodecanoyl-ACP:NADP+ oxidoreductase, EC 1.1.1.0
   NADPH + H+ + 10-methyl-3-oxo-dodecanoyl-ACP <-> NADP + 10-methyl-3-hydroxy-dodecanoyl-ACP  (cytosol)
   Genes: (smc02522 or smc00778 or smc00264 or Annotated_BL225C.CDS.12239 or Annotated_BL225C.CDS.11895 or Annotated_BL225C.CDS.11781 or smc02037 or smc00372 or smc01157 or smc00136 or smc01571 or smc00572 or smc04391 or smc02041 or Annotated_BL225C.CDS.13631 or Annotated_BL225C.CDS.11763 or Annotated_BL225C.CDS.13170 or smc01991 or Annotated_BL225C.CDS.11895 or smc00268 or smc00880) or ((smc02522 or smc00778 or smc00264 or smc02037 or smc00372 or smc01157 or smc00136 or smc01571 or smc00572 or smc04391 or smc02041 or smc01991 or smc00268 or smc00880) or (Annotated_BL225C.CDS.10952 or Annotated_BL225C.CDS.11645 or Annotated_BL225C.CDS.3958))

195. 10-methyl-3-hydroxy-dodecanoyl-ACP hydro-lyase, EC 4.2.1.0
   10-methyl-3-hydroxy-dodecanoyl-ACP <-> H2O + 10-methyl-trans-dodec-2-enoyl-ACP  (cytosol)
   Genes: (smc02092 or smc04277) or (smc02092 or smc04277)

196. 10-methyl-trans-dodec-2-enoyl-ACP:NADP+ oxidoreductase (A-specific), EC 1.3.1.0
   NADPH + H+ + 10-methyl-trans-dodec-2-enoyl-ACP -> NADP + 10-methyl-dodecanoyl-ACP  (cytosol)
   Genes: Annotated_BL225C.CDS.12904

197. 10-methyl-dodecanoyl-ACP:malonyl-[acyl-carrier-protein] C-acyltransferase (decarboxylating), EC 2.3.1.0
   H+ + Malonyl-acyl-carrierprotein- + 10-methyl-dodecanoyl-ACP -> CO2 + ACP + 12-methyl-3-oxo-tetra-decanoyl-ACP  (cytosol)
   Genes: ((smc01785 and (smc00574 or smc04273 or smc04275)) or smc00327) or (((smc01785 and (smc00574 or smc04273 or smc04275)) or smc00327))

198. 12-methyl-3-oxo-tetra-decanoyl-ACP:NADP+ oxidoreductase, EC 1.1.1.0
   NADPH + H+ + 12-methyl-3-oxo-tetra-decanoyl-ACP <-> NADP + 12-methyl-3-hydroxy-tetra-decanoyl-ACP  (cytosol)
   Genes: (smc02522 or smc00778 or smc00264 or Annotated_BL225C.CDS.12239 or Annotated_BL225C.CDS.11895 or Annotated_BL225C.CDS.11781 or smc02037 or smc00372 or smc01157 or smc00136 or smc01571 or smc00572 or smc04391 or smc02041 or Annotated_BL225C.CDS.13631 or Annotated_BL225C.CDS.11763 or Annotated_BL225C.CDS.13170 or smc01991 or Annotated_BL225C.CDS.11895 or smc00268 or smc00880) or ((smc02522 or smc00778 or smc00264 or smc02037 or smc00372 or smc01157 or smc00136 or smc01571 or smc00572 or smc04391 or smc02041 or smc01991 or smc00268 or smc00880) or (Annotated_BL225C.CDS.10952 or Annotated_BL225C.CDS.11645 or Annotated_BL225C.CDS.3958))

199. 12-methyl-3-hydroxy-tetra-decanoyl-ACP hydro-lyase, EC 4.2.1.0
   12-methyl-3-hydroxy-tetra-decanoyl-ACP <-> H2O + 12-methyl-trans-tetra-dec-2-enoyl-ACP  (cytosol)
   Genes: (smc02092 or smc04277) or (smc02092 or smc04277)

200. 12-methyl-trans-tetra-dec-2-enoyl-ACP:NADP+ oxidoreductase (A-specific), EC 1.3.1.0
   NADPH + H+ + 12-methyl-trans-tetra-dec-2-enoyl-ACP -> NADP + 12-methyl-tetra-decanoyl-ACP  (cytosol)
   Genes: Annotated_BL225C.CDS.12904

201. 12-methyl-tetra-decanoyl-ACP:malonyl-[acyl-carrier-protein] C-acyltransferase (decarboxylating), EC 2.3.1.0
   H+ + Malonyl-acyl-carrierprotein- + 12-methyl-tetra-decanoyl-ACP -> CO2 + ACP + 14-methyl-3-oxo-hexa-decanoyl-ACP  (cytosol)
   Genes: ((smc01785 and (smc00574 or smc04273 or smc04275)) or smc00327) or (((smc01785 and (smc00574 or smc04273 or smc04275)) or smc00327))

202. 14-methyl-3-oxo-hexa-decanoyl-ACP:NADP+ oxidoreductase, EC 1.1.1.0
   NADPH + H+ + 14-methyl-3-oxo-hexa-decanoyl-ACP <-> NADP + 14-methyl-3-hydroxy-hexa-decanoyl-ACP  (cytosol)
   Genes: (smc02522 or smc00778 or smc00264 or Annotated_BL225C.CDS.12239 or Annotated_BL225C.CDS.11895 or Annotated_BL225C.CDS.11781 or smc02037 or smc00372 or smc01157 or smc00136 or smc01571 or smc00572 or smc04391 or smc02041 or Annotated_BL225C.CDS.13631 or Annotated_BL225C.CDS.11763 or Annotated_BL225C.CDS.13170 or smc01991 or Annotated_BL225C.CDS.11895 or smc00268 or smc00880) or ((smc02522 or smc00778 or smc00264 or smc02037 or smc00372 or smc01157 or smc00136 or smc01571 or smc00572 or smc04391 or smc02041 or smc01991 or smc00268 or smc00880) or (Annotated_BL225C.CDS.10952 or Annotated_BL225C.CDS.11645 or Annotated_BL225C.CDS.3958))

203. 14-methyl-3-hydroxy-hexa-decanoyl-ACP hydro-lyase, EC 4.2.1.0
   14-methyl-3-hydroxy-hexa-decanoyl-ACP <-> H2O + 14-methyl-trans-hexa-dec-2-enoyl-ACP  (cytosol)
   Genes: (smc02092 or smc04277) or (smc02092 or smc04277)

204. 14-methyl-trans-hexa-dec-2-enoyl-ACP:NADP+ oxidoreductase (A-specific), EC 1.3.1.0
   NADPH + H+ + 14-methyl-trans-hexa-dec-2-enoyl-ACP -> NADP + 14-methyl-hexa-decanoyl-ACP  (cytosol)
   Genes: Annotated_BL225C.CDS.12904

205. 14-methyl-hexa-decanoyl-ACP:[acyl-carrier-protein] transferase, EC 2.3.1.0
   CoA + 14-methyl-hexa-decanoyl-ACP -> fa12coa + ACP  (cytosol)
   Genes: unknown gene

206. 14-methyl-trans-hexa-dec-2-enoyl-ACP:NAD+ oxidoreductase (A-specific), EC 1.3.1.0
   NADH + H+ + 14-methyl-trans-hexa-dec-2-enoyl-ACP -> NAD + 14-methyl-hexa-decanoyl-ACP  (cytosol)
   Genes: (smc00005 or smc00326) or ((smc00005 or smc00326) or (Annotated_BL225C.CDS.11282))

207. 12-methyl-trans-tetra-dec-2-enoyl-ACP:NAD+ oxidoreductase (A-specific), EC 1.3.1.0
   NADH + H+ + 12-methyl-trans-tetra-dec-2-enoyl-ACP -> NAD + 12-methyl-tetra-decanoyl-ACP  (cytosol)
   Genes: (smc00005 or smc00326) or ((smc00005 or smc00326) or (Annotated_BL225C.CDS.11282))

208. 10-methyl-trans-dodec-2-enoyl-ACP:NAD+ oxidoreductase (A-specific), EC 1.3.1.0
   NADH + H+ + 10-methyl-trans-dodec-2-enoyl-ACP -> NAD + 10-methyl-dodecanoyl-ACP  (cytosol)
   Genes: (smc00005 or smc00326) or ((smc00005 or smc00326) or (Annotated_BL225C.CDS.11282))

209. 8-methyl-trans-dec-2-enoyl-ACP:NAD+ oxidoreductase (A-specific), EC 1.3.1.0
   NADH + H+ + 8-methyl-trans-dec-2-enoyl-ACP -> NAD + 8-methyl-decanoyl-ACP  (cytosol)
   Genes: (smc00005 or smc00326) or ((smc00005 or smc00326) or (Annotated_BL225C.CDS.11282))

210. 6-methyl-trans-oct-2-enoyl-ACP:NAD+ oxidoreductase (A-specific), EC 1.3.1.0
   NADH + H+ + 6-methyl-trans-oct-2-enoyl-ACP -> NAD + 6-methyl-octanoyl-ACP  (cytosol)
   Genes: (smc00005 or smc00326) or ((smc00005 or smc00326) or (Annotated_BL225C.CDS.11282))

211. 5-methyl-hexanoyl-ACP:malonyl-[acyl-carrier-protein] C-acyltransferase (decarboxylating), EC 2.3.1.0
   H+ + Malonyl-acyl-carrierprotein- + 5-methyl-hexanoyl-ACP -> CO2 + ACP + 7-methyl-3-oxo-octanoyl-ACP  (cytosol)
   Genes: ((smc01785 and (smc00574 or smc04273 or smc04275)) or smc00327) or (((smc01785 and (smc00574 or smc04273 or smc04275)) or smc00327))

212. 7-methyl-3-oxo-octanoyl-ACP:NADP+ oxidoreductase, EC 1.1.1.0
   NADPH + H+ + 7-methyl-3-oxo-octanoyl-ACP <-> NADP + 7-methyl-3-hydroxy-octanoyl-ACP  (cytosol)
   Genes: (smc02522 or smc00778 or smc00264 or Annotated_BL225C.CDS.12239 or Annotated_BL225C.CDS.11895 or Annotated_BL225C.CDS.11781 or smc02037 or smc00372 or smc01157 or smc00136 or smc01571 or smc00572 or smc04391 or smc02041 or Annotated_BL225C.CDS.13631 or Annotated_BL225C.CDS.11763 or Annotated_BL225C.CDS.13170 or smc01991 or Annotated_BL225C.CDS.11895 or smc00268 or smc00880) or ((smc02522 or smc00778 or smc00264 or smc02037 or smc00372 or smc01157 or smc00136 or smc01571 or smc00572 or smc04391 or smc02041 or smc01991 or smc00268 or smc00880) or (Annotated_BL225C.CDS.10952 or Annotated_BL225C.CDS.11645 or Annotated_BL225C.CDS.3958))

213. 7-methyl-3-hydroxy-octanoyl-ACP hydro-lyase, EC 4.2.1.0
   7-methyl-3-hydroxy-octanoyl-ACP <-> H2O + 7-methyl-trans-oct-2-enoyl-ACP  (cytosol)
   Genes: (smc02092 or smc04277) or (smc02092 or smc04277)

214. 7-methyl-trans-oct-2-enoyl-ACP:NADP+ oxidoreductase (A-specific), EC 1.3.1.0
   NADPH + H+ + 7-methyl-trans-oct-2-enoyl-ACP -> NADP + 7-methyl-octanoyl-ACP  (cytosol)
   Genes: Annotated_BL225C.CDS.12904

215. 7-methyl-octanoyl-ACP:malonyl-[acyl-carrier-protein] C-acyltransferase (decarboxylating), EC 2.3.1.0
   H+ + Malonyl-acyl-carrierprotein- + 7-methyl-octanoyl-ACP -> CO2 + ACP + 9-methyl-3-oxo-decanoyl-ACP  (cytosol)
   Genes: ((smc01785 and (smc00574 or smc04273 or smc04275)) or smc00327) or (((smc01785 and (smc00574 or smc04273 or smc04275)) or smc00327))

216. 9-methyl-3-oxo-decanoyl-ACP:NADP+ oxidoreductase, EC 1.1.1.0
   NADPH + H+ + 9-methyl-3-oxo-decanoyl-ACP <-> NADP + 9-methyl-3-hydroxy-decanoyl-ACP  (cytosol)
   Genes: (smc02522 or smc00778 or smc00264 or Annotated_BL225C.CDS.12239 or Annotated_BL225C.CDS.11895 or Annotated_BL225C.CDS.11781 or smc02037 or smc00372 or smc01157 or smc00136 or smc01571 or smc00572 or smc04391 or smc02041 or Annotated_BL225C.CDS.13631 or Annotated_BL225C.CDS.11763 or Annotated_BL225C.CDS.13170 or smc01991 or Annotated_BL225C.CDS.11895 or smc00268 or smc00880) or ((smc02522 or smc00778 or smc00264 or smc02037 or smc00372 or smc01157 or smc00136 or smc01571 or smc00572 or smc04391 or smc02041 or smc01991 or smc00268 or smc00880) or (Annotated_BL225C.CDS.10952 or Annotated_BL225C.CDS.11645 or Annotated_BL225C.CDS.3958))

217. 9-methyl-3-hydroxy-decanoyl-ACP hydro-lyase, EC 4.2.1.0
   9-methyl-3-hydroxy-decanoyl-ACP <-> H2O + 9-methyl-trans-dec-2-enoyl-ACP  (cytosol)
   Genes: (smc02092 or smc04277) or (smc02092 or smc04277)

218. 9-methyl-trans-dec-2-enoyl-ACP:NADP+ oxidoreductase (A-specific), EC 1.3.1.0
   NADPH + H+ + 9-methyl-trans-dec-2-enoyl-ACP -> NADP + 9-methyl-decanoyl-ACP  (cytosol)
   Genes: Annotated_BL225C.CDS.12904

219. 9-methyl-decanoyl-ACP:malonyl-[acyl-carrier-protein] C-acyltransferase (decarboxylating), EC 2.3.1.0
   H+ + Malonyl-acyl-carrierprotein- + 9-methyl-decanoyl-ACP -> CO2 + ACP + 11-methyl-3-oxo-dodecanoyl-ACP  (cytosol)
   Genes: ((smc01785 and (smc00574 or smc04273 or smc04275)) or smc00327) or (((smc01785 and (smc00574 or smc04273 or smc04275)) or smc00327))

220. 11-methyl-3-oxo-dodecanoyl-ACP:NADP+ oxidoreductase, EC 1.1.1.0
   NADPH + H+ + 11-methyl-3-oxo-dodecanoyl-ACP <-> NADP + 11-methyl-3-hydroxy-dodecanoyl-ACP  (cytosol)
   Genes: (smc02522 or smc00778 or smc00264 or Annotated_BL225C.CDS.12239 or Annotated_BL225C.CDS.11895 or Annotated_BL225C.CDS.11781 or smc02037 or smc00372 or smc01157 or smc00136 or smc01571 or smc00572 or smc04391 or smc02041 or Annotated_BL225C.CDS.13631 or Annotated_BL225C.CDS.11763 or Annotated_BL225C.CDS.13170 or smc01991 or Annotated_BL225C.CDS.11895 or smc00268 or smc00880) or ((smc02522 or smc00778 or smc00264 or smc02037 or smc00372 or smc01157 or smc00136 or smc01571 or smc00572 or smc04391 or smc02041 or smc01991 or smc00268 or smc00880) or (Annotated_BL225C.CDS.10952 or Annotated_BL225C.CDS.11645 or Annotated_BL225C.CDS.3958))

221. 11-methyl-3-hydroxy-dodecanoyl-ACP hydro-lyase, EC 4.2.1.0
   11-methyl-3-hydroxy-dodecanoyl-ACP <-> H2O + 11-methyl-trans-dodec-2-enoyl-ACP  (cytosol)
   Genes: (smc02092 or smc04277) or (smc02092 or smc04277)

222. 11-methyl-trans-dodec-2-enoyl-ACP:NADP+ oxidoreductase (A-specific), EC 1.3.1.0
   NADPH + H+ + 11-methyl-trans-dodec-2-enoyl-ACP -> NADP + 11-methyl-dodecanoyl-ACP  (cytosol)
   Genes: Annotated_BL225C.CDS.12904

223. 11-methyl-dodecanoyl-ACP:malonyl-[acyl-carrier-protein] C-acyltransferase (decarboxylating), EC 2.3.1.0
   H+ + Malonyl-acyl-carrierprotein- + 11-methyl-dodecanoyl-ACP -> CO2 + ACP + 13-methyl-3-oxo-tetra-decanoyl-ACP  (cytosol)
   Genes: ((smc01785 and (smc00574 or smc04273 or smc04275)) or smc00327) or (((smc01785 and (smc00574 or smc04273 or smc04275)) or smc00327))

224. 13-methyl-3-oxo-tetra-decanoyl-ACP:NADP+ oxidoreductase, EC 1.1.1.0
   NADPH + H+ + 13-methyl-3-oxo-tetra-decanoyl-ACP <-> NADP + 13-methyl-3-hydroxy-tetra-decanoyl-ACP  (cytosol)
   Genes: (smc02522 or smc00778 or smc00264 or Annotated_BL225C.CDS.12239 or Annotated_BL225C.CDS.11895 or Annotated_BL225C.CDS.11781 or smc02037 or smc00372 or smc01157 or smc00136 or smc01571 or smc00572 or smc04391 or smc02041 or Annotated_BL225C.CDS.13631 or Annotated_BL225C.CDS.11763 or Annotated_BL225C.CDS.13170 or smc01991 or Annotated_BL225C.CDS.11895 or smc00268 or smc00880) or ((smc02522 or smc00778 or smc00264 or smc02037 or smc00372 or smc01157 or smc00136 or smc01571 or smc00572 or smc04391 or smc02041 or smc01991 or smc00268 or smc00880) or (Annotated_BL225C.CDS.10952 or Annotated_BL225C.CDS.11645 or Annotated_BL225C.CDS.3958))

225. 13-methyl-3-hydroxy-tetra-decanoyl-ACP hydro-lyase, EC 4.2.1.0
   13-methyl-3-hydroxy-tetra-decanoyl-ACP <-> H2O + 13-methyl-trans-tetra-dec-2-enoyl-ACP  (cytosol)
   Genes: (smc02092 or smc04277) or (smc02092 or smc04277)

226. 13-methyl-trans-tetra-dec-2-enoyl-ACP:NADP+ oxidoreductase (A-specific), EC 1.3.1.0
   NADPH + H+ + 13-methyl-trans-tetra-dec-2-enoyl-ACP -> NADP + 13-methyl-tetra-decanoyl-ACP  (cytosol)
   Genes: Annotated_BL225C.CDS.12904

227. 13-methyl-tetra-decanoyl-ACP:malonyl-[acyl-carrier-protein] C-acyltransferase (decarboxylating), EC 2.3.1.0
   H+ + Malonyl-acyl-carrierprotein- + 13-methyl-tetra-decanoyl-ACP -> CO2 + ACP + 15-methyl-3-oxo-hexa-decanoyl-ACP  (cytosol)
   Genes: ((smc01785 and (smc00574 or smc04273 or smc04275)) or smc00327) or (((smc01785 and (smc00574 or smc04273 or smc04275)) or smc00327))

228. 15-methyl-3-oxo-hexa-decanoyl-ACP:NADP+ oxidoreductase, EC 1.1.1.0
   NADPH + H+ + 15-methyl-3-oxo-hexa-decanoyl-ACP <-> NADP + 15-methyl-3-hydroxy-hexa-decanoyl-ACP  (cytosol)
   Genes: (smc02522 or smc00778 or smc00264 or Annotated_BL225C.CDS.12239 or Annotated_BL225C.CDS.11895 or Annotated_BL225C.CDS.11781 or smc02037 or smc00372 or smc01157 or smc00136 or smc01571 or smc00572 or smc04391 or smc02041 or Annotated_BL225C.CDS.13631 or Annotated_BL225C.CDS.11763 or Annotated_BL225C.CDS.13170 or smc01991 or Annotated_BL225C.CDS.11895 or smc00268 or smc00880) or ((smc02522 or smc00778 or smc00264 or smc02037 or smc00372 or smc01157 or smc00136 or smc01571 or smc00572 or smc04391 or smc02041 or smc01991 or smc00268 or smc00880) or (Annotated_BL225C.CDS.10952 or Annotated_BL225C.CDS.11645 or Annotated_BL225C.CDS.3958))